One subsystem of P1_G12 (Mvgnu/glyclact), a genome-scale metabolic model of an organism or community that the file does not name: 8 reactions and 4 genes.
The model file names no subsystems; reactions are grouped by the subsystem or pathway that their identifiers have in BiGG, VMH, KEGG or MetaCyc, so a group may be only a fragment of its pathway.

reaction | equation | compartment | EC | gene rule | PMID
RXN-12960 | ATP + Maltose ⇌ ADP + H+ + Alpha-maltose 1-phosphate | cytosol | - | KJGGLKMO_00756 | -
Maltosyltransferase  4 units specific | 2 Alpha-maltose 1-phosphate → Glycogen 4 units linear glucan + 2 Phosphate | cytosol | - | - | -
Glycogen phosphorylase  4 units | Glycogen 4 units linear glucan + 4 Phosphate → 4 D-Glucose 1-phosphate | cytosol | - | - | -
Alpha glucosidase | H2O + Maltose → 2 D-Glucose | cytosol | 3.2.1.20 | KJGGLKMO_03558 | -
Maltose 6  phosphate glucosidase | H2O + Maltose 6'-phosphate ⇌ D-Glucose 6-phosphate + D-Glucose | cytosol | 3.2.1.122 | - | -
Maltose phosphorylase | Maltose + Phosphate → Beta D Glucose 1 phosphate + D-Glucose | cytosol | 2.4.1.8 | KJGGLKMO_00749 | -
PGMT_2 | Beta D Glucose 1 phosphate → D-Glucose 6-phosphate | cytosol | - | - | -
MNXR86162 | Maltose + Phosphate → H2O + Maltose 6'-phosphate | cytosol | - | KJGGLKMO_04160 | -

Subsystem: Starch and sucrose metabolism